One subsystem of AGORA2 Campylobacter jejuni subsp jejuni LMG 9081, a genome-scale metabolic model of Campylobacter jejuni subsp jejuni LMG 9081, version 2.01: 15 reactions and 9 genes.

reaction | equation | compartment | EC | gene rule | PMID
Gamma-Coniceine reductase | gamma-Coniceine + NADPH ⇌ Coniine + NADP+ | cytosol | - | WP_002884773.1 | -
hydroxycinnamoyl-CoA:anthocyanidin 3,5-diglucoside 5-O-glucoside-6-O-hydroxycinnamoyltransferase | Caffeoyl-CoA + Pelargonidin 3,5-di-beta-D-glucoside ⇌ CoA + H+ + Pelargonidin 3-glucoside 5-caffeoylglucoside | cytosol | - | CJE139_RS03175 | -
hydroxycinnamoyl-CoA:anthocyanidin 3,5-diglucoside 5-O-glucoside-6-O-hydroxycinnamoyltransferase | Caffeoyl-CoA + Delphinidin 3,5-diglucoside ⇌ CoA + Delphinidin 3-glucoside 5-caffoyl-glucoside + H+ | cytosol | - | CJE139_RS03175 | -
hydroxycinnamoyl-CoA:anthocyanidin 3,5-diglucoside 5-O-glucoside-6-O-hydroxycinnamoyltransferase | 4-coumaroyl-CoA(4-) + Pelargonidin 3,5-di-beta-D-glucoside ⇌ Pelargonidin 3-O-beta-D-glucoside 5-O-(6-coumaroyl-beta-D-glucoside) + CoA | cytosol | - | CJE139_RS03175 | -
hydroxycinnamoyl-CoA:anthocyanidin 3,5-diglucoside 5-O-glucoside-6-O-hydroxycinnamoyltransferase | 4-coumaroyl-CoA(4-) + Delphinidin 3,5-diglucoside ⇌ Delphinidin 3-O-beta-D-glucoside 5-O-(6-coumaroyl-beta-D-glucoside) + CoA | cytosol | - | CJE139_RS03175 | -
hydroxycinnamoyl-CoA:anthocyanidin 3,5-diglucoside 5-O-glucoside-6-O-hydroxycinnamoyltransferase | Caffeoyl-CoA + Cyanin ⇌ Cyanidin 3-glucoside 5-caffeoylglucoside + CoA + H+ | cytosol | - | CJE139_RS03175 | -
hydroxycinnamoyl-CoA:anthocyanidin 3,5-diglucoside 5-O-glucoside-6-O-hydroxycinnamoyltransferase | 4-coumaroyl-CoA(4-) + Cyanin ⇌ Cyanidin 3-O-beta-D-glucoside 5-O-(6-coumaroyl-beta-D-glucoside) + CoA | cytosol | - | CJE139_RS03175 | -
Malonyl-CoA:anthranilate N-malonyltransferase | anthranilate + Malonyl-CoA ⇌ CoA + N-Malonylanthranilate | cytosol | - | CJE139_RS04880 | -
S-adenosyl-L-methionine:16-methoxy-2,3-dihydro-3-hydroxytabersonine N-methyltransferase | 16-Methoxy-2,3-dihydro-3-hydroxytabersonine + S-Adenosyl-L-methionine ⇌ S-Adenosyl-L-homocysteine + Deacetoxyvindoline + H+ | cytosol | - | WP_002854572.1 or CJE139_RS05325 | -
S-Adenosyl-L-methionine:5,7,4-trihydroxyflavone 4-O-methyltransferase | S-Adenosyl-L-methionine + Apigenin ⇌ Acacetin + S-Adenosyl-L-homocysteine + H+ | cytosol | - | CJE139_RS05875 | -
(R)-mandelate:NAD+ 2-oxidoreductase | NAD+ + (R)-Mandelate ⇌ Benzoylformate + H+ + NADH | cytosol | - | CJE139_RS02830 or WP_004307659.1 | -
(R)-(+)-Citronellal:NAD+ Oxidoreductase | H2O + NAD+ + (R)-(+)-Citronellal ⇌ Citronellate + 2 H+ + NADH | cytosol | - | CJE139_RS02830 or WP_004307659.1 | -
(S)-(-)-Citronellal:NAD+ Oxidoreductase | H2O + NAD+ + (S)-3,7-Dimethyloct-6-enal ⇌ Citronellate + 2 H+ + NADH | cytosol | - | CJE139_RS02830 or WP_004307659.1 | -
violaxanthin-neoxanthin isomerase (epoxide-opening) | Violaxanthin ⇌ Neoxanthin | cytosol | - | WP_002852934.1 | -
violaxanthin-neoxanthin isomerase (epoxide-opening) | 9-cis-Neoxanthin ⇌ 9-cis-Violaxanthin | cytosol | - | WP_002852934.1 | -

Subsystem: Flavonoid, isoflavonoid, and polyphenol metabolism